Pentose phosphate pathway in Alkalihalophilus pseudofirmus OF4
Subsystem of KBase model GCF_000005825.2, a genome-scale metabolic model of Alkalihalophilus pseudofirmus OF4. It holds 12 reactions and 13 genes.
The model file names no subsystems; reactions are grouped by the subsystem or pathway that their identifiers have in BiGG, VMH, KEGG or MetaCyc, so a group may be only a fragment of its pathway.

- ATP + D-Ribose <-> ADP + H+ + ribose-5-phosphate in the cytosol. ATP:D-ribose 5-phosphotransferase (EC 2.7.1.15), encoded by BPOF4_RS21080 and BPOF4_RS02620 and BPOF4_RS17665.
- ribose-5-phosphate <-> D-Ribulose5-phosphate in the cytosol. D-ribose-5-phosphate aldose-ketose-isomerase (EC 5.3.1.6), encoded by BPOF4_RS18180 and BPOF4_RS17645.
- D-Ribulose5-phosphate <-> D-Xylulose5-phosphate in the cytosol. D-Ribulose-5-phosphate 3-epimerase (EC 5.1.3.1), encoded by BPOF4_RS11940.
- Glyceraldehyde3-phosphate + Sedoheptulose7-phosphate <-> ribose-5-phosphate + D-Xylulose5-phosphate in the cytosol. Sedoheptulose-7-phosphate:D-glyceraldehyde-3-phosphate glycolaldehyde transferase (EC 2.2.1.1), encoded by BPOF4_RS11200.
- ATP + ribose-5-phosphate <-> AMP + H+ + PRPP in the cytosol. ATP:D-ribose-5-phosphate diphosphotransferase (EC 2.7.6.1), encoded by BPOF4_RS00295.
- Ribose 1-phosphate <-> ribose-5-phosphate in the cytosol. D-Ribose 1,5-phosphomutase (EC 5.4.2.2, 5.4.2.7), encoded by BPOF4_RS06845.
- deoxyribose-1-phosphate <-> deoxyribose-5-phosphate in the cytosol. 2-Deoxy-D-ribose 1-phosphate 1,5-phosphomutase (EC 5.4.2.7), encoded by BPOF4_RS06845.
- deoxyribose-5-phosphate <-> Acetaldehyde + Glyceraldehyde3-phosphate in the cytosol. 2-deoxy-D-ribose-5-phosphate acetaldehyde-lyase (D-glyceraldehyde-3-phosphate-forming) (EC 4.1.2.4), encoded by BPOF4_RS05490.
- Glyceraldehyde3-phosphate + Sedoheptulose7-phosphate <-> D-fructose-6-phosphate + D-Erythrose4-phosphate in the cytosol. sedoheptulose-7-phosphate:D-glyceraldehyde-3-phosphate glyceronetransferase (EC 2.2.1.2), encoded by BPOF4_RS18265.
- ADP + H+ + deoxyribose-5-phosphate <-> ATP + Thyminose in the cytosol. Deoxyribokinase (EC 2.7.1.15), encoded by BPOF4_RS21080 and BPOF4_RS02620 and BPOF4_RS17665.
- ATP + GLCN <-> ADP + H+ + 6-Phospho-D-gluconate in the cytosol. ATP:D-Gluconate 6-phosphotransferase (EC 2.7.1.12), encoded by BPOF4_RS12670.
- NADP + 6-Phospho-D-gluconate -> NADPH + CO2 + D-Ribulose5-phosphate in the cytosol. 6-Phospho-D-gluconate:NADP+ 2-oxidoreductase (decarboxylating) (EC 1.1.1.351, 1.1.1.44), encoded by BPOF4_RS12660.